Organism: Stenotrophomonas maltophilia D457
Category: Metabolite Pathway / Metabolic
Propagated by homology from SMP0000975

Description:
The biosynthesis of a enterobacterial common antigen can begin with a di-trans,octa-cis-undecaprenyl phosphate interacts with a Uridine diphosphate-N-acetylglucosamine through undecaprenyl-phosphate α-N-acetylglucosaminyl transferase resulting in a N-acetyl-α-D-glucosaminyl-diphospho-ditrans,octacis-undecaprenol and a Uridine 5'-monophosphate. The N-acetyl-α-D-glucosaminyl-diphospho-ditrans,octacis-undecaprenol then reacts with an UDP-ManNAcA from the Amino sugar and nucleotide sugar metabolism pathway. This reaction is metabolized by a UDP-N-acetyl-D-mannosaminuronic acid transferase resulting in a uridine 5' diphosphate, a hydrogen ion and a Undecaprenyl N-acetyl-glucosaminyl-N-acetyl-mannosaminuronate-4-acetamido-4,6-dideoxy-D-galactose pyrophosphate. Glucose 1 phosphate can be metabolize by interacting with a hydrogen ion and a thymidine 5-triphosphate by either reacting with a dTDP-glucose pyrophosphorylase or a dTDP-glucose pyrophosphorylase 2 resulting in the release of a pyrophosphate and a dTDP-D-glucose. The latter compound is then dehydrated through an dTDP-glucose 4,6-dehydratase 2 resulting in water and dTDP-4-dehydro-6-deoxy-D-glucose. The latter compound interacts with L-glutamic acid through a dTDP-4-dehydro-6-deoxy-D-glucose transaminase resulting in the release of oxoglutaric acid and dTDP-thomosamine. The latter compound interacts with acetyl-coa through a dTDP-fucosamine acetyltransferase resulting in a Coenzyme A, a hydrogen Ion and a TDP-Fuc4NAc. Undecaprenyl N-acetyl-glucosaminyl-N-acetyl-mannosaminuronate-4-acetamido-4,6-dideoxy-D-galactose pyrophosphate then interacts with a TDP--Fuc4NAc through a 4-acetamido-4,6-dideoxy-D-galactose transferase resulting in a hydrogen ion, a dTDP and a Undecaprenyl N-acetyl-glucosaminyl-N-acetyl-mannosaminuronate-4-acetamido-4,6-dideoxy-D-galactose pyrophosphate. This compound is then transported through a protein wzxE into the periplasmic space so that it can be incorporated into the outer membrane.

Pathway: Secondary Metabolites: Enterobacterial Common Antigen Biosynthesis (SMP0449941)